One subsystem of EMBL GEMs Subdoligranulum variabile DSM 15176, a genome-scale metabolic model of Subdoligranulum variabile DSM 15176: 82 reactions and 32 genes.
The model file names no subsystems; reactions are grouped by the subsystem or pathway that their identifiers have in BiGG, VMH, KEGG or MetaCyc, so a group may be only a fragment of its pathway.

reaction | equation | compartment | EC | gene rule | PMID
Adenylate kinase | AMP + ATP <=> 2 ADP | cytosol | 2.7.4.3 | WP_007047275.1 | -
Adentylate kinase (GTP) | AMP + GTP <=> ADP + GDP | cytosol | 2.7.4.4 | WP_007047275.1 | -
Adenosine kinase | Adenosine + ATP => ADP + AMP + H+ | cytosol | 2.7.1.74 | WP_007047275.1 | -
ATP amine hydrolysis (spontaneous) | ATP + H+ + H2O => ITP + Ammonium | cytosol | 3.5.4.18 | none (spontaneous) | -
Adentylate kinase (ITP) | AMP + ITP <=> ADP + IDP | cytosol | - | WP_007047275.1 | -
Nucleoside-triphosphatase (ITP) | H2O + ITP => H+ + IDP + Phosphate | cytosol | 3.6.1.5 | WP_007046809.1 | -
Nucleoside triphosphate pyrophosphorylase (itp) | H2O + ITP => H+ + IMP + Diphosphate | cytosol | 3.6.1.8 | WP_007046565.1 or WP_007047789.1 | -
Cytidine deaminase | Cytidine + H+ + H2O => Ammonium + Uridine | cytosol | 3.5.4.5 | WP_007046912.1 | -
Pyrimidine-nucleoside phosphorylase (uracil) | Phosphate + Uridine <=> Alpha-D-Ribose 1-phosphate + Uracil | cytosol | 2.4.2.3 | WP_040917683.1 | -
Purine-nucleoside phosphorylase (Adenosine) | Adenosine + Phosphate <=> Adenine + Alpha-D-Ribose 1-phosphate | cytosol | 2.4.2.1 | WP_007046602.1 or WP_007046913.1 | -
Adenine phosphoribosyltransferase | Adenine + 5-Phospho-alpha-D-ribose 1-diphosphate => AMP + Diphosphate | cytosol | 2.4.2.8 | WP_007046333.1 | -
Purine-nucleoside phosphorylase (Deoxyadenosine) | Deoxyadenosine + Phosphate <=> 2-Deoxy-D-ribose 1-phosphate + Adenine | cytosol | 2.4.2.1 | WP_007046602.1 or WP_007046913.1 | -
Deoxyuridine phosphorylase | Deoxyuridine + Phosphate <=> 2-Deoxy-D-ribose 1-phosphate + Uracil | cytosol | 2.4.2.4 | WP_007046602.1 or WP_007046913.1 or WP_040917683.1 | -
Purine-nucleoside phosphorylase (Deoxyguanosine) | Deoxyguanosine + Phosphate <=> 2-Deoxy-D-ribose 1-phosphate + Guanine | cytosol | 2.4.2.4 | WP_007046602.1 or WP_007046913.1 | -
Purine-nucleoside phosphorylase (Deoxyinosine) | Deoxyinosine + Phosphate <=> 2-Deoxy-D-ribose 1-phosphate + Hypoxanthine | cytosol | 2.4.2.4 | WP_007046602.1 or WP_007046913.1 | -
Thymidine phosphorylase | Phosphate + Thymidine <=> 2-Deoxy-D-ribose 1-phosphate + Thymine | cytosol | 2.4.2.4 | WP_040917683.1 | -
Hypoxanthine dehydrogenase | H2O + Hypoxanthine + NAD+ => H+ + NADH + Xanthine | cytosol | 1.17.1.4 | WP_007048584.1 | -
Purine-nucleoside phosphorylase (Xanthosine) | Phosphate + Xanthosine <=> Alpha-D-Ribose 1-phosphate + Xanthine | cytosol | 2.4.2.1 | WP_007046602.1 or WP_007046913.1 | -
Purine-nucleoside phosphorylase (Guanosine) | Guanosine + Phosphate <=> Guanine + Alpha-D-Ribose 1-phosphate | cytosol | 2.4.2.15 | WP_007046602.1 or WP_007046913.1 | -
Guanine deaminase | Guanine + H+ + H2O => Ammonium + Xanthine | cytosol | 3.5.4.3 | WP_007047644.1 | -
Xanthine dehydrogenase | H2O + NAD+ + Xanthine => H+ + NADH + Urate | cytosol | 1.17.1.4 | WP_007048584.1 | -
Xanthine phosphoribosyltransferase | 5-Phospho-alpha-D-ribose 1-diphosphate + Xanthine => Diphosphate + Xanthosine 5'-phosphate | cytosol | 2.4.2.8 | WP_007046423.1 | -
Guanine phosphoribosyltransferase | Guanine + 5-Phospho-alpha-D-ribose 1-diphosphate => GMP + Diphosphate | cytosol | 2.4.2.8 | WP_007046333.1 or WP_040917595.1 | -
Guanylate kinase (GMP:ATP) | ATP + GMP <=> ADP + GDP | cytosol | 2.7.4.8 | WP_007046817.1 or WP_084759132.1 | -
Purine-nucleoside phosphorylase (Inosine) | Inosine + Phosphate <=> Hypoxanthine + Alpha-D-Ribose 1-phosphate | cytosol | 2.4.2.15 | WP_007046602.1 or WP_007046913.1 | -
Hypoxanthine phosphoribosyltransferase (Hypoxanthine) | Hypoxanthine + 5-Phospho-alpha-D-ribose 1-diphosphate => IMP + Diphosphate | cytosol | 2.4.2.8 | WP_040917595.1 | -
Uracil phosphoribosyltransferase | 5-Phospho-alpha-D-ribose 1-diphosphate + Uracil => Diphosphate + UMP | cytosol | 2.4.2.9 | WP_007045961.1 | -
5'-nucleotidase (UMP) | H2O + UMP => Phosphate + Uridine | cytosol | 3.1.3.5 | WP_007046451.1 | -
Uridine kinase  ATPUridine | ATP + Uridine => ADP + H+ + UMP | cytosol | 2.7.1.48 | WP_007046567.1 or WP_007046757.1 | -
UMP kinase | ATP + UMP <=> ADP + UDP | cytosol | 2.7.4.4 | WP_007046595.1 or WP_007047556.1 | -
Uridine kinase (GTP:Uridine) | GTP + Uridine => GDP + H+ + UMP | cytosol | 2.7.1.48 | WP_007046567.1 or WP_007046757.1 | -
ATP:cytidine 5'-phosphotransferase | ATP + Cytidine => ADP + CMP + H+ | cytosol | 2.7.1.48 | WP_007046757.1 | -
Cytidine kinase (GTP) | Cytidine + GTP => CMP + GDP + H+ | cytosol | 2.7.1.48 | WP_007046567.1 or WP_007046757.1 | -
Cytidylate kinase (CMP) | ATP + CMP <=> ADP + CDP | cytosol | 2.7.4.25 | WP_007047556.1 | -
Nucleoside-diphosphate kinase (ATP:CDP) | ATP + CDP <=> ADP + CTP | cytosol | 2.7.4.6 | WP_007047275.1 | -
Nucleoside-triphosphatase (CTP) | CTP + H2O => CDP + H+ + Phosphate | cytosol | 3.6.1.5 | WP_007046809.1 | -
Ribonucleoside-diphosphate reductase (CDP) | CDP + Reduced thioredoxin => DCDP + H2O + Oxidized thioredoxin | cytosol | 1.17.4.1 | WP_007047706.1 or WP_007047994.1 | -
Cytidylate kinase (dCMP) | ATP + DCMP <=> ADP + DCDP | cytosol | 2.7.4.25 | WP_007047556.1 | -
Nucleoside-diphosphate kinase (ATP:dCDP) | ATP + DCDP <=> ADP + DCTP | cytosol | 2.7.4.6 | WP_007047275.1 | -
Nucleoside triphosphate pyrophosphorylase (dctp) | DCTP + H2O => DCMP + H+ + Diphosphate | cytosol | 3.6.1.65 | WP_007046565.1 | -
5'-nucleotidase (dCMP) | DCMP + H2O => Deoxycytidine + Phosphate | cytosol | 3.1.3.89 | WP_007045750.1 | -
Deoxycytidine deaminase | Deoxycytidine + H+ + H2O => Deoxyuridine + Ammonium | cytosol | 3.5.4.5 | WP_007046912.1 | -
Deoxyuridine kinase (ATP:Deoxyuridine) | ATP + Deoxyuridine => ADP + DUMP + H+ | cytosol | 2.7.1.21 | WP_007046890.1 | -
5'-nucleotidase (dUMP) | DUMP + H2O => Deoxyuridine + Phosphate | cytosol | 3.1.3.89 | WP_007045750.1 or WP_007046451.1 | -
Thymidylate synthase | DUMP + 5,10-Methylenetetrahydrofolate => 7,8-Dihydrofolate + DTMP | cytosol | 2.1.1.45 | WP_007046496.1 | -
DTMP kinase | ATP + DTMP <=> ADP + DTDP | cytosol | 2.7.4.9 | WP_007046495.1 | -
Nucleoside-diphosphate kinase (ATP:dTDP) | ATP + DTDP <=> ADP + DTTP | cytosol | 2.7.4.6 | WP_007047275.1 | -
Nucleoside triphosphate pyrophosphorylase (dttp) | DTTP + H2O => DTMP + H+ + Diphosphate | cytosol | 3.6.1.19 | WP_007046565.1 | -
5'-nucleotidase (dTMP) | DTMP + H2O => Phosphate + Thymidine | cytosol | 3.1.3.89 | WP_007045750.1 or WP_007046451.1 | -
Thymidine kinase (ATP:thymidine) | ATP + Thymidine => ADP + DTMP + H+ | cytosol | 2.7.1.21 | WP_007046890.1 | -
Uridylate kinase (dUMP) | ATP + DUMP <=> ADP + DUDP | cytosol | 2.7.4.9 | WP_007046595.1 or WP_007047556.1 | -
Nucleoside-diphosphate kinase (ATP:dUDP) | ATP + DUDP <=> ADP + DUTP | cytosol | 2.7.4.6 | WP_007047275.1 | -
DUTP diphosphatase | DUTP + H2O => DUMP + H+ + Diphosphate | cytosol | 3.6.1.23 | WP_007046565.1 or WP_007047343.1 | -
Nucleoside triphosphate pyrophosphorylase (ctp) | CTP + H2O => CMP + H+ + Diphosphate | cytosol | 3.6.1.8 | WP_007046565.1 | -
Ribonucleoside triphosphate reductase  CTP | CTP + Reduced thioredoxin => DCTP + H2O + Oxidized thioredoxin | cytosol | 1.17.4.2 | WP_007047774.1 | -
GTP amine hydrolysis (spontaneous) | GTP + H+ + H2O => Ammonium + XTP | cytosol | - | none (spontaneous) | -
Nucleoside triphosphate pyrophosphorylase (xtp) | H2O + XTP => H+ + Diphosphate + Xanthosine 5'-phosphate | cytosol | 3.6.1.66 | WP_007047789.1 | -
Nucleoside-diphosphate kinase (ATP:GDP) | ATP + GDP <=> ADP + GTP | cytosol | 2.7.4.6 | WP_007047275.1 | -
Nucleoside-diphosphate kinase (ATP:UDP) | ATP + UDP <=> ADP + UTP | cytosol | 2.7.4.6 | WP_007047275.1 | -
Nucleoside triphosphate pyrophosphorylase (utp) | H2O + UTP => H+ + Diphosphate + UMP | cytosol | 3.6.1.8 | WP_007046565.1 | -
Ribonucleoside triphosphate reductase  UTP | Reduced thioredoxin + UTP => DUTP + H2O + Oxidized thioredoxin | cytosol | 1.17.4.2 | WP_007047774.1 | -
Nicotinate-nucleotide adenylyltransferase | ATP + H+ + Nicotinate D-ribonucleotide <=> Deamino-NAD+ + Diphosphate | cytosol | 2.7.7.18 | WP_007047787.1 | -
Nucleoside-triphosphatase (GTP) | GTP + H2O => GDP + H+ + Phosphate | cytosol | 3.6.5.6 | WP_007046809.1 | -
Nucleoside triphosphate pyrophosphorylase (gtp) | GTP + H2O => GMP + H+ + Diphosphate | cytosol | 3.6.1.8 | WP_007046565.1 | -
Nucleoside triphosphate pyrophosphorylase (atp) | ATP + H2O => AMP + H+ + Diphosphate | cytosol | 3.6.1.8 | WP_007046565.1 | -
Ribonucleoside-diphosphate reductase (ADP) | ADP + Reduced thioredoxin => DADP + H2O + Oxidized thioredoxin | cytosol | 1.17.4.1 | WP_007047706.1 or WP_007047994.1 | -
Deoxyadenylate kinase | ATP + DAMP <=> ADP + DADP | cytosol | 2.7.4.3 | WP_007046660.1 or WP_007047275.1 | -
Nucleoside-diphosphate kinase (ATP:dADP) | ATP + DADP <=> ADP + DATP | cytosol | 2.7.4.6 | WP_007047275.1 | -
DATP amine hydrolysis (spontaneous) | DATP + H+ + H2O => DITP + Ammonium | cytosol | - | none (spontaneous) | -
Nucleoside triphosphate pyrophosphorylase (ditp) | DITP + H2O => DIMP + H+ + Diphosphate | cytosol | 3.6.1.66 | WP_007046565.1 or WP_007047789.1 | -
5'-nucleotidase (dIMP) | DIMP + H2O => Deoxyinosine + Phosphate | cytosol | - | WP_007045750.1 | -
Nucleoside triphosphate pyrophosphorylase (datp) | DATP + H2O => DAMP + H+ + Diphosphate | cytosol | 3.6.1.19 | WP_007046565.1 | -
5'-nucleotidase (dAMP) | DAMP + H2O => Deoxyadenosine + Phosphate | cytosol | 3.1.3.89 | WP_007045750.1 | -
Ribonucleoside-diphosphate reductase (GDP) | GDP + Reduced thioredoxin => DGDP + H2O + Oxidized thioredoxin | cytosol | 1.17.4.1 | WP_007047706.1 or WP_007047994.1 | -
Deoxyguanylate kinase (dGMP:ATP) | ATP + DGMP <=> ADP + DGDP | cytosol | 2.7.4.8 | WP_007046817.1 or WP_084759132.1 | -
Nucleoside-diphosphate kinase (ATP:dGDP) | ATP + DGDP <=> ADP + DGTP | cytosol | 2.7.4.6 | WP_007047275.1 | -
Nucleoside triphosphate pyrophosphorylase (dgtp) | DGTP + H2O => DGMP + H+ + Diphosphate | cytosol | 3.6.1.19 | WP_007046565.1 | -
5'-nucleotidase (dGMP) | DGMP + H2O => Deoxyguanosine + Phosphate | cytosol | 3.1.3.89 | WP_007045750.1 | -
Nucleoside triphosphate tripolyhydrolase | DGTP + H2O => Deoxyguanosine + Inorganic triphosphate | cytosol | 3.1.5.1 | WP_040917608.1 | -
Ribonucleoside-diphosphate reductase (UDP) | Reduced thioredoxin + UDP => DUDP + H2O + Oxidized thioredoxin | cytosol | 1.17.4.1 | WP_007047706.1 or WP_007047994.1 | -
Ribonucleoside triphosphate reductase  ATP | ATP + Reduced thioredoxin => DATP + H2O + Oxidized thioredoxin | cytosol | 1.17.4.2 | WP_007047774.1 | -
Ribonucleoside triphosphate reductase  GTP | GTP + Reduced thioredoxin => DGTP + H2O + Oxidized thioredoxin | cytosol | 1.17.4.2 | WP_007047774.1 | -

Subsystem: Nucleotide Salvage Pathway